A. niger genome-scale model (spabinger/memosys): genome-scale metabolic model of Saccharomyces cerevisiae
File aNIGER.xml in the GitHub repository spabinger/memosys.
This is a reconstruction of the biochemical network of the yeast Saccharomyces cerevisiae.
Technical notes:The compartments included here have no volume defined; there are no reliable estimates available for those volumes yet.There are no kinetic functions defined for the reactions because this model only represents the chemical structure of the network (stoichiometry).Reactions for uptake and excretion are defined for some of the metabolites. All uptake reactions are constrained to zero flux and all excretion reactions are unconstrained.All genes are assigned to the cytosol. This has no physiological meaning, but it is necessary for the structure of the model.Biomass equations are available for carbon-limited and nitrogen-limited growth. The nitrogen-limited biomass equation is constrained to zero flux.A few reactions are meant to be used to simulate the effect of for example increased ATP production. They are constrained to zero flux.
The compartments included here have no volume defined; there are no reliable estimates available for those volumes yet.
There are no kinetic functions defined for the reactions because this model only represents the chemical structure of the network (stoichiometry).
Reactions for uptake and excretion are defined for some of the metabolites. All uptake reactions are constrained to zero flux and all excretion reactions are unconstrained.
All genes are assigned to the cytosol. This has no physiological meaning, but it is necessary for the structure of the model.
Biomass equations are available for carbon-limited and nitrogen-limited growth. The nitrogen-limited biomass equation is constrained to zero flux.
A few reactions are meant to be used to simulate the effect of for example increased ATP production. They are constrained to zero flux.

The model has 1421 reactions, 2073 metabolites and 0 genes. Metabolites by compartment: cytoplasm 1502, mitochondrion 205, external 189, extracellular 177.

Subsystems (reactions, genes):
- Exchange reactions: 167, 0
- Carrier-mediated transport across the cytoplasmatic membrane: 120, 0
- Formation of saturated cytosolic fatty acids (Even numbers): 58, 0
- Carnitine shuttle: 51, 0
- Formation of saturated cytosolic fatty acids (Odd numbers): 49, 0
- Oxidation of fatty acids (even numbers): 43, 0
- Oxidation of fatty acids (odd chains): 37, 0
- Purine degradation: 28, 0
- Non-carrier-mediated transport across the mitochondrial membrane: 28, 0
- Carrier-mediated transport across the mitochondrial membrane: 28, 0
- Purine Biosynthesis (ATP, dATP, IMP, XMP, GTP, dGTP): 26, 0
- Pyrimidine biosynthesis (UTP, CTP, dCTP, dUTP and dTTP): 23, 0
- Transfer of ACP-Acyls to COA for transport and biosynthesis: 22, 0
- Reactions with no subsystem: 22, 0
- Energy metabolism: 21, 0
- Salvage pathways for nucleotides: 21, 0
- Removal of ACPs: 21, 0
- Transfer of Acyls to COA for transport and biosynthesis: 21, 0
- Phenylalanine, tyrosine and tryptophan biosynthesis (aromatic amino acids): 19, 0
- Embden-Meyerhoff-Parnas Pathway: 17, 0
- Tricarboxylic Acid Cycle: 17, 0
- Mannose/Mannitol, Fructose and Sorbose/Sorbitol metabolism: 14, 0
- Phenylalanine/phenylacetate degradation: 14, 0
- Steroid biosynthesis: 14, 0
- Biosynthesis of precursors: 13, 0
- Folate biosynthesis: 12, 0
- Methionine metabolism: 12, 0
- Pyrimidine degradation: 12, 0
- Glycerol metabolism: 10, 0
- Gluconic acid/Gluconate metabolism: 10, 0
- Catechol and protocatechuate pathways: 10, 0
- Histidine biosynthesis: 10, 0
- Lysine biosynthesis: 10, 0
- Phosphatidylcholine: 10, 0
- Non-carrier-mediated transport across the cytoplasmastic membrane: 10, 0
- Coenzyme A and pantothenate biosynthesis: 9, 0
- Acetate/Acetaldehyde/Ethanol metabolism: 9, 0
- Serine, glycine and threonine biosynthesis: 9, 0
- Formation of unsaturated cytosolic fatty acids: 9, 0
- Pentose-Phosphate Shunt: 8, 0
- Folate one-carbon pool: 8, 0
- Glutamate and glutamine metabolism: 8, 0
- Valine and leucine biosynthesis: 8, 0
- Pyrimidine conversions: 8, 0
- Nicotinate and Nicotinamide biosynthesis: 8, 0
- NADP and NAD degradation: 8, 0
- Biosynthesis of Lanosterol: 8, 0
- Sulfur metabolism: 8, 0
- Methylglyoxal bypass: 7, 0
- Methylcitrate pathway: 7, 0
- D-Erythrose/Erythritol metabolism: 7, 0
- Galactose/Galactitol metabolism: 7, 0
- Alanine, aspartate and asparagine biosynthesis: 7, 0
- Homoserine biosynthesis: 7, 0
- Phosphatidylethanolamine: 7, 0
- Nitrogen metabolism: 7, 0
- C-compounds conversions: 6, 0
- Pyruvate metabolism: 6, 0
- Chitin hydrolysis: 6, 0
- Arginine metabolism: 6, 0
- Proline biosynthesis: 6, 0
- Phosphatidylserine: 6, 0
- Cardiolipin: 6, 0
- Biosynthesis of ceramide-P-inositol and trigalactosyldimannosylinositolphosphorylceramide (GPSL G): 6, 0
- Metabolism of Ergosterol esters: 6, 0
- Biotin biosynthesis: 5, 0
- Ribose: 5, 0
- Tryptophan degradation: 5, 0
- Mandelate degradation: 5, 0
- Gentisate pathway: 5, 0
- Chitin biosynthesis: 5, 0
- Ornithine cycle: 5, 0
- Isoleucine biosynthesis: 5, 0
- Glycerolipid biosynthesis: 5, 0
- D-arabinose metabolism: 4, 0
- Galactonic acid/Galactonate metabolism: 4, 0
- Dimethylterephthalate degradation: 4, 0
- Ferulic acid degradation: 4, 0
- Glucan Biosynthesis: 4, 0
- Urea cycle: 4, 0
- Glutathione biosynthesis: 4, 0
- TCA intermediates metabolism: 3, 0
- Oxalic acid: 3, 0
- Formic acid: 3, 0
- 4-aminobutyrate (GABA) shunt: 3, 0
- L-Arabinose/Arabitol metabolism: 3, 0
- D-Xylose/D,L-Xylulose/Xylitol metabolism: 3, 0
- Galacturonate degradation: 3, 0
- Rhamnose metabolism: 3, 0
- Stachyose / Raffinose / Sucrose degradation: 3, 0
- Indole degradations: 3, 0
- Threonine and serine degradation: 3, 0
- Biosynthesis of Galactocerebroside: 3, 0
- Glyoxylate Shunt: 2, 0
- Oxidation of malate to pyruvate: 2, 0
- Tartrate metabolism: 2, 0
- Xylulose: 2, 0
- Ribulose: 2, 0
- Trehalose hydrolysis: 2, 0
- Maltose: 2, 0
- Lactose: 2, 0
- Vanillate degradation: 2, 0
- Benzonitrile degradation: 2, 0
- Resorcinol degradation: 2, 0
- Butylamine: 2, 0
- Pentylamine: 2, 0
- Galactosaminogalactan: 2, 0
- Oxygen metabolism: 2, 0
- Cysteine biosynthesis: 2, 0
- Cysteine degradation: 2, 0
- Histidine degradation: 2, 0
- Cyanoamino acid metabolism: 2, 0
- Fatty acids conversions: 2, 0
- Phospholipid degradation: 2, 0
- Biosynthesis of Cerebrin 3: 2, 0
- Biosynthesis of Cerebrin 4: 2, 0
- Biosynthesis of Cerebrin 5: 2, 0
- Biosynthesis of Cerebrin 6: 2, 0
- Biosynthesis of Glucocerebroside 3: 2, 0
- Glycerolipid degradation: 2, 0
- Mono- and di-galactosyldiglyceride biosynthesis: 2, 0
- Malate-Aspartate shuttle: 2, 0
- Methanol: 1, 0
- Glycerate metabolism: 1, 0
- L-lactate: 1, 0
- Trehalose biosynthesis: 1, 0
- Melibiose: 1, 0
- Coumarate degradation: 1, 0
- 3-hydroxybenzoate degradation: 1, 0
- Tannic acid degradation: 1, 0
- 3-Hydroxykynurenine degradation: 1, 0
- Tyrosine degradation: 1, 0
- Salicylic acid degradation: 1, 0
- Benzoylamine degradation: 1, 0
- Hydroxyquinol pathway: 1, 0
- Galactoglucomannan: 1, 0
- Aspartate degradation: 1, 0
- Asparagine degradation: 1, 0
- Proline degradation: 1, 0
- Beta-alanine biosynthesis: 1, 0
- Purine conversions: 1, 0
- 3-Cyanopyridine degradation: 1, 0
- Biosynthesis of Cerebrin 2: 1, 0
- Biosynthesis of Cerebrin 7: 1, 0
- Biosynthesis of Glucocerebroside 2: 1, 0
- Biosynthesis of Glucocerebroside 4: 1, 0
- Monoglucosyloxyoctadecenoic acid: 1, 0
- Ochratoxin A biosynthesis: 1, 0
- Glucoamylase production: 1, 0
- Alphaamylase production: 1, 0
- Biomass reactions - Protein formation: 1, 0
- Biomass reactions - RNA formation: 1, 0
- Biomass reactions - DNA formation: 1, 0
- Biomass reactions - Cell wall composition: 1, 0
- Biomass reactions - Lipids: 1, 0
- Biomass reactions - Small molecules pool: 1, 0
- Biomass reactions - Biomass formation: 1, 0
- Maintenance requirements (non-growth associated): 1, 0